# Nucleotide metabolism - Macadamia integrifolia (macadamia nut)
KEGG pathway ming01232
Organism: Macadamia integrifolia (macadamia nut) (Eukaryotes > Plants > Eudicots > Protea family)
The steps and any description are KEGG's general ones. This genome's genes are matched to them by orthology.
Class: Pathway map

Deoxyribonucleotide biosynthesis, ADP/GDP/CDP/UDP => dATP/dGTP/dCTP/dUTP (module M00053, complete in this genome)
(1) ADP => dADP. dADP + Thioredoxin disulfide + H2O <=> Thioredoxin + ADP (R02017, EC 1.17.4.1). Catalysed by ribonucleoside-diphosphate reductase subunit M1: 122072002, 122074597; ribonucleoside-diphosphate reductase subunit M2: 122057365, 122081210, 122093168.
(2) dADP <=> dATP. ATP + dADP <=> ADP + dATP (R01137, EC 2.7.4.6). Catalysed by nucleoside-diphosphate kinase: 122060886, 122076020, 122081468.
(3) New starting compound: GDP => dGDP. dGDP + Thioredoxin disulfide + H2O <=> GDP + Thioredoxin (R02019, EC 1.17.4.1). Catalysed by ribonucleoside-diphosphate reductase subunit M1: 122072002, 122074597; ribonucleoside-diphosphate reductase subunit M2: 122057365, 122081210, 122093168.
(4) dGDP <=> dGTP. ATP + dGDP <=> ADP + dGTP (R01857, EC 2.7.4.6). Catalysed by nucleoside-diphosphate kinase: 122060886, 122076020, 122081468.
(5) New starting compound: CDP => dCDP. dCDP + Thioredoxin disulfide + H2O <=> Thioredoxin + CDP (R02024, EC 1.17.4.1). Catalysed by ribonucleoside-diphosphate reductase subunit M1: 122072002, 122074597; ribonucleoside-diphosphate reductase subunit M2: 122057365, 122081210, 122093168.
(6) dCDP <=> dCTP. ATP + dCDP <=> ADP + dCTP (R02326, EC 2.7.4.6). Catalysed by nucleoside-diphosphate kinase: 122060886, 122076020, 122081468.
(7) New starting compound: UDP <=> dUDP. dUDP + Thioredoxin disulfide + H2O <=> Thioredoxin + UDP (R02018, EC 1.17.4.1). Catalysed by ribonucleoside-diphosphate reductase subunit M1: 122072002, 122074597; ribonucleoside-diphosphate reductase subunit M2: 122057365, 122081210, 122093168.
(8) dUDP <=> dUTP. ATP + dUDP <=> ADP + dUTP (R02331, EC 2.7.4.6). Catalysed by nucleoside-diphosphate kinase: 122060886, 122076020, 122081468.

Pyrimidine deoxyribonucleotide biosynthesis, UDP => dTTP (module M00938, complete in this genome)
(1) UDP <=> dUDP. Reaction R02018 (122072002, 122074597, 122057365, 122081210, 122093168), as in step 7 of module M00053.
(2) dUDP <=> dUTP. Reaction R02331 (122060886, 122076020, 122081468), as in step 8 of module M00053.
(3) dUTP => dUMP. dUTP + H2O <=> dUMP + Diphosphate (R02100, EC 3.6.1.23). Catalysed by dUTP diphosphatase: 122093223.
(4) dUMP => dTMP. dUMP + 5,10-Methylenetetrahydrofolate <=> Dihydrofolate + dTMP (R02101, EC 2.1.1.45). Catalysed by dihydrofolate reductase / thymidylate synthase: 122063099.
(5) dTMP => dTDP. ATP + dTMP <=> ADP + dTDP (R02094, EC 2.7.4.9). Catalysed by dTMP kinase: 122077114, 122077115.
(6) dTDP <=> dTTP. ATP + dTDP <=> ADP + dTTP (R02093, EC 2.7.4.6). Catalysed by nucleoside-diphosphate kinase: 122060886, 122076020, 122081468.

Guanine ribonucleotide biosynthesis, IMP => GDP,GTP (module M00050, complete in this genome)
(1) IMP => Xanthosine 5'-phosphate. IMP + NAD+ + H2O <=> Xanthosine 5'-phosphate + NADH + H+ (R01130, EC 1.1.1.205). Catalysed by IMP dehydrogenase: 122072049, 122085016.
(2) Xanthosine 5'-phosphate => GMP. ATP + Xanthosine 5'-phosphate + Ammonia <=> AMP + Diphosphate + GMP (R01230, EC 6.3.5.2). Catalysed by GMP synthase (glutamine-hydrolysing): 122082553, 122085800. Alternatively: ATP + Xanthosine 5'-phosphate + L-Glutamine + H2O <=> AMP + Diphosphate + GMP + L-Glutamate (R01231, EC 6.3.5.2). Catalysed by GMP synthase (glutamine-hydrolysing): 122082553, 122085800.
(3) GMP <=> GDP. ATP + GMP <=> ADP + GDP (R00332, EC 2.7.4.8). Catalysed by guanylate kinase: 122071342, 122078692, 122088519.
(4) GDP <=> GTP. ATP + GDP <=> ADP + GTP (R00330, EC 2.7.4.6). Catalysed by nucleoside-diphosphate kinase: 122060886, 122076020, 122081468.

Pyrimidine ribonucleotide biosynthesis, UMP => UDP/UTP,CDP/CTP (module M00052, complete in this genome)
(1) UMP <=> UDP. ATP + UMP <=> ADP + UDP (R00158, EC 2.7.4.14, 2.7.4.22). Catalysed by uridylate kinase: 122073182; UMP-CMP kinase: 122063041, 122075379, 122081330, 122082499, 122085810.
(2) UDP <=> UTP. ATP + UDP <=> ADP + UTP (R00156, EC 2.7.4.6). Catalysed by nucleoside-diphosphate kinase: 122060886, 122076020, 122081468.
(3) UTP => CTP. ATP + UTP + Ammonia <=> ADP + Orthophosphate + CTP (R00571, EC 6.3.4.2). Catalysed by CTP synthase: 122058185, 122088915, 122091751. Alternatively: ATP + UTP + L-Glutamine + H2O <=> ADP + Orthophosphate + CTP + L-Glutamate (R00573, EC 6.3.4.2). Catalysed by CTP synthase: 122058185, 122088915, 122091751.
(4) CTP <=> CDP. ATP + CDP <=> ADP + CTP (R00570, EC 2.7.4.6). Catalysed by nucleoside-diphosphate kinase: 122060886, 122076020, 122081468.

Adenine ribonucleotide biosynthesis, IMP => ADP,ATP (module M00049, complete in this genome)
(1) IMP => N6-(1,2-Dicarboxyethyl)-AMP. GTP + IMP + L-Aspartate <=> GDP + Orthophosphate + N6-(1,2-Dicarboxyethyl)-AMP (R01135, EC 6.3.4.4). Catalysed by adenylosuccinate synthase: 122057209, 122064832, 122077469.
(2) N6-(1,2-Dicarboxyethyl)-AMP => AMP. N6-(1,2-Dicarboxyethyl)-AMP <=> Fumarate + AMP (R01083, EC 4.3.2.2). Catalysed by adenylosuccinate lyase: 122086276.
(3) AMP <=> ADP. ATP + AMP <=> 2 ADP (R00127, EC 2.7.4.3). Catalysed by adenylate kinase: 122057092, 122063043, 122072089, 122073133, 122080122, 122083089, 122086527, 122089371; adenylate kinase: 122057358.
(4) ADP <=> ATP. ATP + NDP <=> ADP + Nucleoside triphosphate (R00331, EC 2.7.4.6). Catalysed by nucleoside-diphosphate kinase: 122060886, 122076020, 122081468.

Adenine ribonucleotide degradation, AMP => Urate (module M00958, partly present)
(1) AMP => IMP. AMP + H2O <=> IMP + Ammonia (R00181, EC 3.5.4.6). Catalysed by AMP deaminase: 122062862, 122071123.
(2) IMP => Inosine. IMP + H2O <=> Inosine + Orthophosphate (R01126, EC 3.1.3.5). Catalysed by 5'/3'-nucleotidase: 122066912, 122067486, 122071913, 122083550, 122091824.
(3) From the substrate of step 1: AMP => Adenosine. AMP + H2O <=> Adenosine + Orthophosphate (R00183, EC 3.1.3.5). Catalysed by 5'/3'-nucleotidase: 122066912, 122067486, 122071913, 122083550, 122091824.
(4) Adenosine => Inosine. Reaction R01560. No gene is listed for this step.
(5) Inosine <=> Hypoxanthine. Reaction R01863. No gene is listed for this step.
(6) Hypoxanthine => Xanthine. Hypoxanthine + NAD+ + H2O <=> Xanthine + NADH + H+ (R01768, EC 1.17.1.4). Catalysed by xanthine dehydrogenase/oxidase: 122070457, 122070465, 122071657. Alternatively: Hypoxanthine + Oxygen + H2O <=> Xanthine + Hydrogen peroxide (R01769, EC 1.17.3.2). Catalysed by xanthine dehydrogenase/oxidase: 122070457, 122070465, 122071657.
(7) Xanthine => Urate. Xanthine + NAD+ + H2O <=> Urate + NADH + H+ (R02103, EC 1.17.1.4). Catalysed by xanthine dehydrogenase/oxidase: 122070457, 122070465, 122071657. Alternatively: Xanthine + H2O + Oxygen <=> Urate + Hydrogen peroxide (R02107, EC 1.17.3.2). Catalysed by xanthine dehydrogenase/oxidase: 122070457, 122070465, 122071657.

Further reactions
- GMP => Guanosine. GMP + H2O <=> Guanosine + Orthophosphate (R01227, EC 3.1.3.5). Catalysed by 5'/3'-nucleotidase: 122066912, 122067486, 122071913, 122083550, 122091824.
- ADP => AMP. ADP + H2O <=> AMP + Orthophosphate (R00122, EC 3.6.1.5). Catalysed by apyrase: 122068820, 122086959; apyrase: 122063590, 122081959.
- Adenine <=> AMP. AMP + Diphosphate <=> Adenine + 5-Phospho-alpha-D-ribose 1-diphosphate (R00190, EC 2.4.2.7). Catalysed by adenine phosphoribosyltransferase: 122058044, 122071335, 122081794, 122085706, 122090764, 122090766, 122090843.
- Hypoxanthine => IMP. IMP + Diphosphate <=> Hypoxanthine + 5-Phospho-alpha-D-ribose 1-diphosphate (R01132, EC 2.4.2.8). Catalysed by hypoxanthine phosphoribosyltransferase: 122073783.
- GDP => GMP. GDP + H2O <=> GMP + Orthophosphate (R00328, EC 3.6.1.5). Catalysed by apyrase: 122068820, 122086959; apyrase: 122063590, 122081959.
- dGMP => Deoxyguanosine. dGMP + H2O <=> Deoxyguanosine + Orthophosphate (R01968, EC 3.1.3.5, 3.1.3.89). Catalysed by 5'/3'-nucleotidase: 122066912, 122067486, 122071913, 122083550, 122091824; 5'-deoxynucleotidase: 122077968, 122079245.
- Guanine => GMP. GMP + Diphosphate <=> Guanine + 5-Phospho-alpha-D-ribose 1-diphosphate (R01229, EC 2.4.2.8). Catalysed by hypoxanthine phosphoribosyltransferase: 122073783.
- dGMP <=> dGDP. ATP + dGMP <=> ADP + dGDP (R02090, EC 2.7.4.8). Catalysed by guanylate kinase: 122071342, 122078692, 122088519.
- CDP => CMP. CDP + H2O <=> CMP + Orthophosphate (R00514, EC 3.6.1.5). Catalysed by apyrase: 122068820, 122086959; apyrase: 122063590, 122081959.
- Uracil => UMP. UMP + Diphosphate <=> Uracil + 5-Phospho-alpha-D-ribose 1-diphosphate (R00966, EC 2.4.2.9). Catalysed by uracil phosphoribosyltransferase: 122070454, 122086351.
- UMP => Uridine. UMP + H2O <=> Uridine + Orthophosphate (R00963, EC 3.1.3.5). Catalysed by 5'/3'-nucleotidase: 122066912, 122067486, 122071913, 122083550, 122091824.
- Uridine => UMP. ATP + Uridine <=> ADP + UMP (R00964, EC 2.7.1.48). Catalysed by uridine kinase: 122060992, 122066162, 122075954, 122079570, 122081862, 122093713.
- Uridine => UMP. GTP + Uridine <=> GDP + UMP (R00968, EC 2.7.1.48). Catalysed by uridine kinase: 122060992, 122066162, 122075954, 122079570, 122081862, 122093713.
- Uridine => Uracil. Uridine + H2O <=> Uracil + D-Ribose (R01080, EC 3.2.2.3). Catalysed by uridine nucleosidase: 122086017, 122091032, 122094705, 122094707.
- CMP => Cytidine. CMP + H2O <=> Cytidine + Orthophosphate (R00511, EC 3.1.3.5, 3.1.3.91). Catalysed by 5'/3'-nucleotidase: 122066912, 122067486, 122071913, 122083550, 122091824; 7-methylguanosine nucleotidase: 122087233, 122087500.
- Cytidine => CMP. ATP + Cytidine <=> ADP + CMP (R00513, EC 2.7.1.48). Catalysed by uridine kinase: 122060992, 122066162, 122075954, 122079570, 122081862, 122093713.
- CMP <=> CDP. ATP + CMP <=> ADP + CDP (R00512, EC 2.7.4.14). Catalysed by UMP-CMP kinase: 122063041, 122075379, 122081330, 122082499, 122085810.
- Cytidine => CMP. GTP + Cytidine <=> GDP + CMP (R00517, EC 2.7.1.48). Catalysed by uridine kinase: 122060992, 122066162, 122075954, 122079570, 122081862, 122093713.
- Cytidine => Uridine. Cytidine + H2O <=> Uridine + Ammonia (R01878, EC 3.5.4.5). Catalysed by cytidine deaminase: 122057504, 122079372, 122079510.
- dCTP => dCMP. dCTP + H2O <=> dCMP + Diphosphate (R01668, EC 3.6.1.12). Catalysed by dCTP diphosphatase: 122077484, 122088407, 122089863, 122092026.
- dCMP => dUMP. dCMP + H2O <=> dUMP + Ammonia (R01663, EC 3.5.4.12). Catalysed by dCMP deaminase: 122080073.
- dUMP => dUDP. ATP + dUMP <=> ADP + dUDP (R02098, EC 2.7.4.9). Catalysed by dTMP kinase: 122077114, 122077115.
- dUMP => Deoxyuridine. dUMP + H2O <=> Deoxyuridine + Orthophosphate (R02102, EC 3.1.3.5, 3.1.3.89). Catalysed by 5'/3'-nucleotidase: 122066912, 122067486, 122071913, 122083550, 122091824; 5'-deoxynucleotidase: 122077968, 122079245.
- Deoxyuridine => dUMP. ATP + Deoxyuridine <=> ADP + dUMP (R02099, EC 2.7.1.21). Catalysed by thymidine kinase: 122060188, 122065988, 122068727, 122070332.
- dCMP => Deoxycytidine. dCMP + H2O <=> Deoxycytidine + Orthophosphate (R01664, EC 3.1.3.5, 3.1.3.89). Catalysed by 5'/3'-nucleotidase: 122066912, 122067486, 122071913, 122083550, 122091824; 5'-deoxynucleotidase: 122077968, 122079245.
- dCMP <=> dCDP. ATP + dCMP <=> ADP + dCDP (R01665, EC 2.7.4.14). Catalysed by UMP-CMP kinase: 122063041, 122075379, 122081330, 122082499, 122085810.
- Deoxycytidine => Deoxyuridine. Deoxycytidine + H2O <=> Deoxyuridine + Ammonia (R02485, EC 3.5.4.5). Catalysed by cytidine deaminase: 122057504, 122079372, 122079510.
- dTMP => Thymidine. dTMP + H2O <=> Thymidine + Orthophosphate (R01569, EC 3.1.3.5, 3.1.3.89). Catalysed by 5'/3'-nucleotidase: 122066912, 122067486, 122071913, 122083550, 122091824; 5'-deoxynucleotidase: 122077968, 122079245.
- Thymidine => dTMP. ATP + Thymidine <=> ADP + dTMP (R01567, EC 2.7.1.21). Catalysed by thymidine kinase: 122060188, 122065988, 122068727, 122070332.
- dTDP => dTMP. dTDP + H2O <=> dTMP + Orthophosphate (R02092, EC 3.6.1.5). Catalysed by apyrase: 122068820, 122086959; apyrase: 122063590, 122081959.
- dTTP => dTDP. dTTP + H2O <=> dTDP + Orthophosphate (R02095, EC 3.6.1.5). Catalysed by apyrase: 122068820, 122086959; apyrase: 122063590, 122081959.
- dTTP => dTMP. dTTP + H2O <=> dTMP + Diphosphate (R11323, EC 3.6.1.9). Catalysed by ectonucleotide pyrophosphatase/phosphodiesterase family member 1/3: 122072230, 122080040.
- Adenosine <=> AMP. ATP + Adenosine <=> ADP + AMP (R00185, EC 2.7.1.20). Catalysed by adenosine kinase: 122057588.
- Xanthine => Xanthosine 5'-phosphate. Xanthosine 5'-phosphate + Diphosphate <=> Xanthine + 5-Phospho-alpha-D-ribose 1-diphosphate (R02142, EC 2.4.2.8). Catalysed by hypoxanthine phosphoribosyltransferase: 122073783.
- Xanthosine 5'-phosphate => Xanthosine. Xanthosine 5'-phosphate + H2O <=> Xanthosine + Orthophosphate (R02719, EC 3.1.3.5). Catalysed by 5'/3'-nucleotidase: 122066912, 122067486, 122071913, 122083550, 122091824.
- ATP => ADP. ATP + H2O <=> ADP + Orthophosphate (R00086, EC 3.6.1.15, 3.6.1.5). Catalysed by apyrase: 122068820, 122086959; nucleoside-triphosphatase: 122071312; apyrase: 122063590, 122081959.
- ATP => AMP. ATP + H2O <=> AMP + Diphosphate (R00087, EC 3.6.1.9). Catalysed by ectonucleotide pyrophosphatase/phosphodiesterase family member 1/3: 122072230, 122080040.
- GTP => GDP. GTP + H2O <=> GDP + Orthophosphate (R00335, EC 3.6.1.5). Catalysed by apyrase: 122068820, 122086959; apyrase: 122063590, 122081959.
- GTP => GMP. GTP + H2O <=> GMP + Diphosphate (R00426, EC 3.6.1.9). Catalysed by ectonucleotide pyrophosphatase/phosphodiesterase family member 1/3: 122072230, 122080040.
- UTP => UDP. UTP + H2O <=> UDP + Orthophosphate (R00159, EC 3.6.1.5). Catalysed by apyrase: 122068820, 122086959; apyrase: 122063590, 122081959.
- UTP => UMP. UTP + H2O <=> UMP + Diphosphate (R00662, EC 3.6.1.9). Catalysed by ectonucleotide pyrophosphatase/phosphodiesterase family member 1/3: 122072230, 122080040.
- CTP => CMP. CTP + H2O <=> CMP + Diphosphate (R00515, EC 3.6.1.9). Catalysed by ectonucleotide pyrophosphatase/phosphodiesterase family member 1/3: 122072230, 122080040.
- CTP => CDP. CTP + H2O <=> CDP + Orthophosphate (R00569, EC 3.6.1.5). Catalysed by apyrase: 122068820, 122086959; apyrase: 122063590, 122081959.
- XTP => Xanthosine 5'-phosphate. XTP + H2O <=> Xanthosine 5'-phosphate + Diphosphate (R02720, EC 3.6.1.66). Catalysed by XTP/dITP diphosphohydrolase: 122088146.
- dIDP <=> dITP. ATP + dIDP <=> ADP + dITP (R03530, EC 2.7.4.6). Catalysed by nucleoside-diphosphate kinase: 122060886, 122076020, 122081468.
- dITP => 2'-Deoxyinosine 5'-phosphate. dITP + H2O <=> 2'-Deoxyinosine 5'-phosphate + Diphosphate (R03531, EC 3.6.1.66). Catalysed by XTP/dITP diphosphohydrolase: 122088146.
- 2'-Deoxyinosine 5'-phosphate => Deoxyinosine. 2'-Deoxyinosine 5'-phosphate + H2O <=> Deoxyinosine + Orthophosphate (R12958, EC 3.1.3.5, 3.1.3.89). Catalysed by 5'/3'-nucleotidase: 122066912, 122067486, 122071913, 122083550, 122091824; 5'-deoxynucleotidase: 122077968, 122079245.
- ITP => IDP. ITP + H2O <=> IDP + Orthophosphate (R00719, EC 3.6.1.5). Catalysed by apyrase: 122068820, 122086959; apyrase: 122063590, 122081959.
- IDP <=> ITP. ATP + IDP <=> ADP + ITP (R00722, EC 2.7.4.6). Catalysed by nucleoside-diphosphate kinase: 122060886, 122076020, 122081468.
- IDP => IMP. IDP + H2O <=> IMP + Orthophosphate (R00961, EC 3.6.1.5). Catalysed by apyrase: 122068820, 122086959; apyrase: 122063590, 122081959.
- dAMP <=> dADP. ATP + dAMP <=> ADP + dADP (R01547, EC 2.7.4.3). Catalysed by adenylate kinase: 122057092, 122063043, 122072089, 122073133, 122080122, 122083089, 122086527, 122089371; adenylate kinase: 122057358.
- dAMP => Deoxyadenosine. dAMP + H2O <=> Deoxyadenosine + Orthophosphate (R02088, EC 3.1.3.5, 3.1.3.89). Catalysed by 5'/3'-nucleotidase: 122066912, 122067486, 122071913, 122083550, 122091824; 5'-deoxynucleotidase: 122077968, 122079245.

Modules complete in this genome
- Adenine ribonucleotide biosynthesis, IMP => ADP,ATP (M00049)
- Guanine ribonucleotide biosynthesis, IMP => GDP,GTP (M00050)
- Pyrimidine ribonucleotide biosynthesis, UMP => UDP/UTP,CDP/CTP (M00052)
- Deoxyribonucleotide biosynthesis, ADP/GDP/CDP/UDP => dATP/dGTP/dCTP/dUTP (M00053)
- Pyrimidine deoxyribonucleotide biosynthesis, UDP => dTTP (M00938)
